Ubiquinone and other terpenoid-quinone biosynthesis in Listeria monocytogenes serotype 7
Subsystem of Listeria_monocytogenes_serotype_7_SLCC_2482 (opencobra/cobratoolbox), a genome-scale metabolic model of Listeria monocytogenes serotype 7. It holds 16 reactions and 9 genes.

1. S-adenosylmethione:2-demthylmenaquinone methyltransferase (menaquinone 8) (AMMQT8r)
   S-Adenosyl-L-methionine + 2-Demethylmenaquinone 8 <-> H+ + S-Adenosyl-L-homocysteine + Menaquinone 8  (cytosol)
   Genes: 863767.5.peg.1364

2. 2-heptaprenyl-1,4-naphthoquinone methyltransferase (EC 2.1.1.163) (PHYQS)
   S-Adenosyl-L-methionine + Demethylphylloquinone <-> H+ + S-Adenosyl-L-homocysteine + phylloquinone  (cytosol)
   Genes: (863767.5.peg.644 or 863767.5.peg.1996) or 863767.5.peg.1364

3. Chorismate pyruvate lyase (CHRPL), EC 4.1.3.40
   chorismate -> pyruvate + 4-hydroxybenzoate  (cytosol)

4. isochorismate synthase (ICHORS), EC 5.4.4.2
   chorismate <-> Isochorismate  (cytosol)
   Genes: 863767.5.peg.1743 or 863767.5.peg.1743

5. 2-succinyl-5-enolpyruvyl-6-hydroxy-3-cyclohexene-1-carboxylic-acid synthase (SEPHCHS)
   H+ + 2-Oxoglutarate + Isochorismate -> CO2 + 2-Succinyl-5-enolpyruvyl-6-hydroxy-3-cyclohexene-1-carboxylate  (cytosol)
   Genes: 863767.5.peg.1742

6. 2-succinyl-6-hydroxy-2,4-cyclohexadiene-1-carboxylate synthase (SHCHCS3), EC 4.2.99.20
   2-Succinyl-5-enolpyruvyl-6-hydroxy-3-cyclohexene-1-carboxylate -> pyruvate + 2-Succinyl-6-hydroxy-2,4-cyclohexadiene-1-carboxylate  (cytosol)

7. O-succinylbenzoate-CoA synthase (SUCBZS), EC 4.2.1.113
   2-Succinyl-6-hydroxy-2,4-cyclohexadiene-1-carboxylate -> H2O + o-Succinylbenzoate  (cytosol)
   Genes: 863767.5.peg.2530

8. o-succinylbenzoate-CoA ligase (SUCBZL), EC 6.2.1.26
   CoA + ATP + o-Succinylbenzoate -> AMP + Diphosphate + O-Succinylbenzoyl-CoA  (cytosol)
   Genes: 863767.5.peg.1739

9. naphthoate synthase (NPHS), EC 4.1.3.36
   O-Succinylbenzoyl-CoA -> CoA + 1,4-Dihydroxy-2-naphthoate  (cytosol)
   Genes: 863767.5.peg.1740

10. 1,4-dihydroxy-2-naphthoate octaprenyltransferase (EC 2.5.1.74) (DHNAOPT)
   1,4-Dihydroxy-2-naphthoate + Phytyl diphosphate <-> H+ + CO2 + Diphosphate + Demethylphylloquinone  (cytosol)
   Genes: 863767.5.peg.1744

11. 1,4-dihydroxy-2-naphthoate octaprenyltransferase (DHNAOT4), EC 2.5.1.74
   H+ + 1,4-Dihydroxy-2-naphthoate + all-trans-Octaprenyl diphosphate -> CO2 + Diphosphate + 2-Demethylmenaquinol 8  (cytosol)
   Genes: 863767.5.peg.1744

12. 2-octaprenyl-6-methoxyphenol hydroxylase (anaerobic) (OMPHHX3)
   3 H2O + 2 ATP + NAD+ + 2-Octaprenyl-6-methoxyphenol -> 3 H+ + 2 phosphate + NADH + 2 ADP + 2-Octaprenyl-6-methoxy-1,4-benzoquinol  (cytosol)

13. 2-Octaprenyl-6-methoxy-benzoquinol methylase (OMBZLM), EC 2.1.1.201
   S-Adenosyl-L-methionine + 2-Octaprenyl-6-methoxy-1,4-benzoquinol -> H+ + S-Adenosyl-L-homocysteine + 2-Octaprenyl-3-methyl-6-methoxy- 1,4-benzoquinol  (cytosol)

14. 2-Octaprenyl-3-methyl-6-methoxy-1,4-benzoquinol hydroxylase (anaerobic) (OMMBLHX3)
   3 H2O + 2 ATP + NAD+ + 2-Octaprenyl-3-methyl-6-methoxy- 1,4-benzoquinol -> 3 H+ + 2 phosphate + NADH + 2 ADP + 2-Octaprenyl-3-methyl-5-hydroxy-6-methoxy-1,4-benzoquinol  (cytosol)

15. 3-Dimethylubiquinonol 3-methyltransferase (DMQMT), EC 2.1.1.64
   S-Adenosyl-L-methionine + 2-Octaprenyl-3-methyl-5-hydroxy-6-methoxy-1,4-benzoquinol -> H+ + S-Adenosyl-L-homocysteine + Ubiquinol-8  (cytosol)

16. 2-Octaprenylphenol hydroxylase (anaerobic) (OPHHX3)
   3 H2O + 2 ATP + NAD+ + 2-Octaprenylphenol -> 3 H+ + 2 phosphate + NADH + 2 ADP + 2-Octaprenyl-6-hydroxyphenol  (cytosol)

Genes: 863767.5.peg.1364, 863767.5.peg.1744, 863767.5.peg.1743, 863767.5.peg.1740, 863767.5.peg.644, 863767.5.peg.1996, 863767.5.peg.1742, 863767.5.peg.1739, 863767.5.peg.2530